Metabolic pathways - Bacillus sp. SD-4 (part 2 of 8)
KEGG pathway basd01100
Organism: Bacillus sp. SD-4 (Prokaryotes > Bacteria > Bacilli > Bacillus)
The steps and any description are KEGG's general ones. This genome's genes are matched to them by orthology.

## Glycolysis (Embden-Meyerhof pathway), glucose => pyruvate (module M00001, complete in this genome)
Step 6: D-Glyceraldehyde 3-phosphate <=> 3-Phospho-D-glyceroyl phosphate. D-Glyceraldehyde 3-phosphate + Orthophosphate + NAD+ <=> 3-Phospho-D-glyceroyl phosphate + NADH + H+ (R01061, EC 1.2.1.12, 1.2.1.59). Catalysed by glyceraldehyde 3-phosphate dehydrogenase (phosphorylating): gap (LCG60_18615); glyceraldehyde-3-phosphate dehydrogenase (NAD(P)+) (phosphorylating): LCG60_03925. Alternatively: D-Glyceraldehyde 3-phosphate + Orthophosphate + NADP+ <=> 3-Phospho-D-glyceroyl phosphate + NADPH + H+ (R01063, EC 1.2.1.59). Catalysed by glyceraldehyde-3-phosphate dehydrogenase (NAD(P)+) (phosphorylating): LCG60_03925.
Step 7: 3-Phospho-D-glyceroyl phosphate <=> 3-Phospho-D-glycerate. ATP + 3-Phospho-D-glycerate <=> ADP + 3-Phospho-D-glyceroyl phosphate (R01512, EC 2.7.2.3). Catalysed by phosphoglycerate kinase: LCG60_18610.
Step 8: 3-Phospho-D-glycerate <=> 2-Phospho-D-glycerate. 2-Phospho-D-glycerate <=> 3-Phospho-D-glycerate (R01518, EC 5.4.2.11, 5.4.2.12). Catalysed by 2,3-bisphosphoglycerate-dependent phosphoglycerate mutase: gpmA (LCG60_10365), LCG60_12245, LCG60_13825, LCG60_17985, LCG60_24390; 2,3-bisphosphoglycerate-independent phosphoglycerate mutase: gpmI (LCG60_18600).
Step 9: 2-Phospho-D-glycerate <=> Phosphoenolpyruvate. 2-Phospho-D-glycerate <=> Phosphoenolpyruvate + H2O (R00658, EC 4.2.1.11). Catalysed by enolase 1/2/3: eno (LCG60_18595).
Step 10: Phosphoenolpyruvate <=> Pyruvate. ATP + Pyruvate <=> ADP + Phosphoenolpyruvate (R00200, EC 2.7.1.40). Catalysed by pyruvate kinase: pyk (LCG60_03995), LCG60_06395.

## Catechol meta-cleavage, catechol => acetyl-CoA / 4-methylcatechol => propanoyl-CoA (module M00569, complete in this genome)
Step 1: Catechol <=> 2-Hydroxymuconate semialdehyde. Catechol + Oxygen <=> 2-Hydroxymuconate semialdehyde (R00816, EC 1.13.11.2). Catalysed by catechol 2,3-dioxygenase: LCG60_02885, LCG60_20010.
Step 2: 2-Hydroxymuconate semialdehyde <=> 2-Hydroxymuconate. 2-Hydroxymuconate semialdehyde + NAD+ + H2O <=> 2-Hydroxymuconate + NADH + H+ (R02762, EC 1.2.1.85). Catalysed by aminomuconate-semialdehyde/2-hydroxymuconate-6-semialdehyde dehydrogenase: LCG60_12275.
Step 3: 2-Hydroxymuconate <=> gamma-Oxalocrotonate (R03966, EC 5.3.2.6). Catalysed by 4-oxalocrotonate tautomerase: LCG60_12250, LCG60_22220.
Step 4: gamma-Oxalocrotonate <=> 2-Hydroxy-2,4-pentadienoate. gamma-Oxalocrotonate <=> 2-Hydroxy-2,4-pentadienoate + CO2 (R02602, EC 4.1.1.77). Catalysed by 2-oxo-3-hexenedioate decarboxylase: LCG60_12255.
Step 5: 2-Hydroxy-2,4-pentadienoate <=> 4-Hydroxy-2-oxopentanoate. 2-Hydroxy-2,4-pentadienoate + H2O <=> 4-Hydroxy-2-oxopentanoate (R02601, EC 4.2.1.80). Catalysed by 2-keto-4-pentenoate hydratase: LCG60_12270.
Step 6: 4-Hydroxy-2-oxopentanoate <=> Pyruvate + Acetaldehyde. Acetaldehyde + Pyruvate <=> 4-Hydroxy-2-oxopentanoate (R00750, EC 4.1.3.39). Catalysed by 4-hydroxy 2-oxovalerate aldolase: dmpG (LCG60_12260).
Step 7: Acetaldehyde <=> Acetyl-CoA. Acetaldehyde + CoA + NAD+ <=> Acetyl-CoA + NADH + H+ (R00228, EC 1.2.1.10). Catalysed by acetaldehyde dehydrogenase / alcohol dehydrogenase: adhE (LCG60_02940); acetaldehyde dehydrogenase: LCG60_12265.
Step 8: New starting compound: 4-Methylcatechol <=> 2-Hydroxy-5-methyl-cis,cis-muconic semialdehyde. 4-Methylcatechol + Oxygen <=> 2-Hydroxy-5-methyl-cis,cis-muconic semialdehyde (R05295, EC 1.13.11.2). Catalysed by catechol 2,3-dioxygenase: LCG60_02885, LCG60_20010.
Step 9: 2-Hydroxy-5-methyl-cis,cis-muconic semialdehyde <=> 2-Hydroxy-5-methyl-cis,cis-muconate. 2-Hydroxy-5-methyl-cis,cis-muconic semialdehyde + NAD+ + H2O <=> 2-Hydroxy-5-methyl-cis,cis-muconate + NADH + H+ (R05353, EC 1.2.1.85). Catalysed by aminomuconate-semialdehyde/2-hydroxymuconate-6-semialdehyde dehydrogenase: LCG60_12275.
Step 10: 2-Hydroxy-5-methyl-cis,cis-muconate <=> 2-Oxo-5-methyl-cis-muconate (R05389, EC 5.3.2.6). Catalysed by 4-oxalocrotonate tautomerase: LCG60_12250, LCG60_22220.
Step 11: 2-Oxo-5-methyl-cis-muconate <=> 2-Hydroxy-cis-hex-2,4-dienoate. 2-Oxo-5-methyl-cis-muconate <=> 2-Hydroxy-cis-hex-2,4-dienoate + CO2 (R05374, EC 4.1.1.77). Catalysed by 2-oxo-3-hexenedioate decarboxylase: LCG60_12255.
Step 12: 2-Hydroxy-cis-hex-2,4-dienoate <=> 4-Hydroxy-2-oxohexanoic acid. Reaction R05864. No gene is listed for this step.
Step 13: 4-Hydroxy-2-oxohexanoic acid <=> Pyruvate + Propanal. Reaction R05298. No gene is listed for this step.
Step 14: Propanal <=> Propanoyl-CoA. Reaction R09097. No gene is listed for this step.

## Histidine biosynthesis, PRPP => histidine (module M00026, complete in this genome)
Step 1: 5-Phospho-alpha-D-ribose 1-diphosphate <=> 1-(5-Phospho-D-ribosyl)-ATP. 1-(5-Phospho-D-ribosyl)-ATP + Diphosphate <=> ATP + 5-Phospho-alpha-D-ribose 1-diphosphate (R01071, EC 2.4.2.17). Catalysed by ATP phosphoribosyltransferase: hisG (LCG60_22045); ATP phosphoribosyltransferase regulatory subunit: hisZ (LCG60_22050).
Step 2: 1-(5-Phospho-D-ribosyl)-ATP <=> Phosphoribosyl-AMP. 1-(5-Phospho-D-ribosyl)-ATP + H2O <=> Phosphoribosyl-AMP + Diphosphate (R04035, EC 3.6.1.31). Catalysed by phosphoribosyl-ATP pyrophosphohydrolase: hisE (LCG60_22010).
Step 3: Phosphoribosyl-AMP <=> 5-(5-Phospho-D-ribosylaminoformimino)-1-(5-phosphoribosyl)-imidazole-4-carboxamide. Phosphoribosyl-AMP + H2O <=> 5-(5-Phospho-D-ribosylaminoformimino)-1-(5-phosphoribosyl)-imidazole-4-carboxamide (R04037, EC 3.5.4.19). Catalysed by phosphoribosyl-AMP cyclohydrolase: hisI (LCG60_22015).
Step 4: 5-(5-Phospho-D-ribosylaminoformimino)-1-(5-phosphoribosyl)-imidazole-4-carboxamide <=> N-(5'-Phospho-D-1'-ribulosylformimino)-5-amino-1-(5''-phospho-D-ribosyl)-4-imidazolecarboxamide (R04640, EC 5.3.1.16). Catalysed by phosphoribosylformimino-5-aminoimidazole carboxamide ribotide isomerase: hisA (LCG60_22025).
Step 5: N-(5'-Phospho-D-1'-ribulosylformimino)-5-amino-1-(5''-phospho-D-ribosyl)-4-imidazolecarboxamide <=> D-erythro-1-(Imidazol-4-yl)glycerol 3-phosphate. N-(5'-Phospho-D-1'-ribulosylformimino)-5-amino-1-(5''-phospho-D-ribosyl)-4-imidazolecarboxamide + L-Glutamine <=> D-erythro-1-(Imidazol-4-yl)glycerol 3-phosphate + 1-(5'-Phosphoribosyl)-5-amino-4-imidazolecarboxamide + L-Glutamate (R04558, EC 4.3.2.10). Catalysed by imidazole glycerol-phosphate synthase subunit HisF: hisF (LCG60_22020); imidazole glycerol-phosphate synthase subunit HisH: hisH (LCG60_22030).
Step 6: D-erythro-1-(Imidazol-4-yl)glycerol 3-phosphate <=> 3-(Imidazol-4-yl)-2-oxopropyl phosphate. D-erythro-1-(Imidazol-4-yl)glycerol 3-phosphate <=> 3-(Imidazol-4-yl)-2-oxopropyl phosphate + H2O (R03457, EC 4.2.1.19). Catalysed by imidazoleglycerol-phosphate dehydratase: hisB (LCG60_22035).
Step 7: 3-(Imidazol-4-yl)-2-oxopropyl phosphate <=> L-Histidinol phosphate. L-Histidinol phosphate + 2-Oxoglutarate <=> 3-(Imidazol-4-yl)-2-oxopropyl phosphate + L-Glutamate (R03243, EC 2.6.1.9). Catalysed by histidinol-phosphate aminotransferase: hisC (LCG60_08115), hisC (LCG60_21490).
Step 8: L-Histidinol phosphate <=> L-Histidinol. L-Histidinol phosphate + H2O <=> L-Histidinol + Orthophosphate (R03013, EC 3.1.3.15). Catalysed by histidinol-phosphatase (PHP family): LCG60_22005.
Step 9: L-Histidinol <=> L-Histidinal. L-Histidinol + NAD+ <=> L-Histidinal + NADH + H+ (R03012, EC 1.1.1.23). Catalysed by histidinol dehydrogenase: hisD (LCG60_22040).
Step 10: L-Histidinal <=> L-Histidine. L-Histidinal + H2O + NAD+ <=> L-Histidine + NADH + H+ (R01163, EC 1.1.1.23). Catalysed by histidinol dehydrogenase: hisD.

## Lysine biosynthesis, acetyl-DAP pathway, aspartate => lysine (module M00525, complete in this genome)
Step 1: L-Aspartate <=> 4-Phospho-L-aspartate. ATP + L-Aspartate <=> ADP + 4-Phospho-L-aspartate (R00480, EC 2.7.2.4). Catalysed by aspartate kinase: LCG60_13560, dapG (LCG60_24105).
Step 2: 4-Phospho-L-aspartate <=> L-Aspartate 4-semialdehyde. L-Aspartate 4-semialdehyde + Orthophosphate + NADP+ <=> 4-Phospho-L-aspartate + NADPH + H+ (R02291, EC 1.2.1.11). Catalysed by aspartate-semialdehyde dehydrogenase: LCG60_10625, asd (LCG60_24100).
Step 3: L-Aspartate 4-semialdehyde <=> (2S,4S)-4-Hydroxy-2,3,4,5-tetrahydrodipicolinate. L-Aspartate 4-semialdehyde + Pyruvate <=> (2S,4S)-4-Hydroxy-2,3,4,5-tetrahydrodipicolinate + H2O (R10147, EC 4.3.3.7). Catalysed by 4-hydroxy-tetrahydrodipicolinate synthase: dapA (LCG60_08715), dapA (LCG60_24110).
Step 4: (2S,4S)-4-Hydroxy-2,3,4,5-tetrahydrodipicolinate <=> 2,3,4,5-Tetrahydrodipicolinate. 2,3,4,5-Tetrahydrodipicolinate + NAD+ + H2O <=> (2S,4S)-4-Hydroxy-2,3,4,5-tetrahydrodipicolinate + NADH + H+ (R04198, EC 1.17.1.8). Catalysed by 4-hydroxy-tetrahydrodipicolinate reductase: dapB (LCG60_21420). Alternatively: 2,3,4,5-Tetrahydrodipicolinate + NADP+ + H2O <=> (2S,4S)-4-Hydroxy-2,3,4,5-tetrahydrodipicolinate + NADPH + H+ (R04199, EC 1.17.1.8). Catalysed by 4-hydroxy-tetrahydrodipicolinate reductase: dapB.
Step 5: 2,3,4,5-Tetrahydrodipicolinate <=> N-Acetyl-L-2-amino-6-oxopimelate. 2,3,4,5-Tetrahydrodipicolinate + Acetyl-CoA + H2O <=> N-Acetyl-L-2-amino-6-oxopimelate + CoA (R04364, EC 2.3.1.89). Catalysed by tetrahydrodipicolinate N-acetyltransferase: dapD (LCG60_01015).
Step 6: N-Acetyl-L-2-amino-6-oxopimelate <=> N6-Acetyl-LL-2,6-diaminoheptanedioate. N6-Acetyl-LL-2,6-diaminoheptanedioate + 2-Oxoglutarate <=> N-Acetyl-L-2-amino-6-oxopimelate + L-Glutamate (R04467, EC 2.6.1.-). Catalysed by aminotransferase: LCG60_01155.
Step 7: N6-Acetyl-LL-2,6-diaminoheptanedioate <=> LL-2,6-Diaminoheptanedioate. N6-Acetyl-LL-2,6-diaminoheptanedioate + H2O <=> Acetate + LL-2,6-Diaminoheptanedioate (R02733, EC 3.5.1.47). Catalysed by N-acetyldiaminopimelate deacetylase: LCG60_01010.
Step 8: LL-2,6-Diaminoheptanedioate <=> meso-2,6-Diaminoheptanedioate (R02735, EC 5.1.1.7). Catalysed by diaminopimelate epimerase: dapF (LCG60_17795).
Step 9: meso-2,6-Diaminoheptanedioate <=> L-Lysine. meso-2,6-Diaminoheptanedioate <=> L-Lysine + CO2 (R00451, EC 4.1.1.20). Catalysed by diaminopimelate decarboxylase: lysA (LCG60_21975).

## Methionine biosynthesis, aspartate => homoserine => methionine (module M00017, complete in this genome)
Step 1: L-Aspartate <=> 4-Phospho-L-aspartate. Reaction R00480 (LCG60_13560, dapG), as in step 1 of module M00525.
Step 2: 4-Phospho-L-aspartate <=> L-Aspartate 4-semialdehyde. Reaction R02291 (LCG60_10625, asd), as in step 2 of module M00525.
Step 3: L-Aspartate 4-semialdehyde <=> L-Homoserine. L-Homoserine + NAD+ <=> L-Aspartate 4-semialdehyde + NADH + H+ (R01773, EC 1.1.1.3). Catalysed by homoserine dehydrogenase: LCG60_09715, LCG60_12790, LCG60_22355. Alternatively: L-Homoserine + NADP+ <=> L-Aspartate 4-semialdehyde + NADPH + H+ (R01775, EC 1.1.1.3). Catalysed by homoserine dehydrogenase: LCG60_09715, LCG60_12790, LCG60_22355.
Step 4: L-Homoserine <=> O-Succinyl-L-homoserine. Succinyl-CoA + L-Homoserine <=> CoA + O-Succinyl-L-homoserine (R01777, EC 2.3.1.46). Catalysed by homoserine O-acetyltransferase/O-succinyltransferase: LCG60_04685; homoserine O-succinyltransferase/O-acetyltransferase: metA (LCG60_22360).
Step 5: O-Succinyl-L-homoserine <=> L-Cystathionine. O-Succinyl-L-homoserine + L-Cysteine <=> L-Cystathionine + Succinate (R03260, EC 2.5.1.48). Catalysed by cystathionine gamma-synthase: metI (LCG60_02385).
Step 6: From the product of step 3: L-Homoserine <=> O-Phospho-L-homoserine. ATP + L-Homoserine <=> ADP + O-Phospho-L-homoserine (R01771, EC 2.7.1.39). Catalysed by homoserine kinase: thrB (LCG60_12780).
Step 7: O-Phospho-L-homoserine <=> L-Cystathionine. Reaction R13363. No gene is listed for this step.
Step 8: L-Cystathionine <=> L-Homocysteine. L-Cystathionine + H2O <=> L-Homocysteine + Ammonia + Pyruvate (R01286, EC 4.4.1.13). Catalysed by cysteine-S-conjugate beta-lyase: metC (LCG60_02390); cysteine-S-conjugate beta-lyase: LCG60_17610.
Step 9: L-Homocysteine <=> L-Methionine. 5-Methyltetrahydrofolate + L-Homocysteine <=> Tetrahydrofolate + L-Methionine (R00946, EC 2.1.1.13). Catalysed by 5-methyltetrahydrofolate--homocysteine methyltransferase: metH (LCG60_02375); methionine synthase / methylenetetrahydrofolate reductase (NADH): LCG60_02380. Alternatively: 5-Methyltetrahydropteroyltri-L-glutamate + L-Homocysteine <=> Tetrahydropteroyltri-L-glutamate + L-Methionine (R04405, EC 2.1.1.14). Catalysed by 5-methyltetrahydropteroyltriglutamate--homocysteine methyltransferase: metE (LCG60_01125).

## Pimeloyl-ACP biosynthesis, BioC-BioH pathway, malonyl-ACP => pimeloyl-ACP (module M00572, complete in this genome)
Step 1: Malonyl-[acyl-carrier protein] <=> Malonyl-[acp] methyl ester. S-Adenosyl-L-methionine + Malonyl-[acyl-carrier protein] <=> S-Adenosyl-L-homocysteine + Malonyl-[acp] methyl ester (R09543, EC 2.1.1.197). Catalysed by malonyl-CoA O-methyltransferase: bioC (LCG60_01695).
Step 2: Malonyl-[acp] methyl ester <=> 3-Ketoglutaryl-[acp] methyl ester. Malonyl-[acp] methyl ester + Malonyl-[acyl-carrier protein] <=> 3-Ketoglutaryl-[acp] methyl ester + CO2 + Acyl-carrier protein (R10115, EC 2.3.1.179). Catalysed by 3-oxoacyl-[acyl-carrier-protein] synthase II: fabF.
Step 3: 3-Ketoglutaryl-[acp] methyl ester <=> 3-Hydroxyglutaryl-[acp] methyl ester. 3-Ketoglutaryl-[acp] methyl ester + NADPH + H+ <=> 3-Hydroxyglutaryl-[acp] methyl ester + NADP+ (R10116, EC 1.1.1.100). Catalysed by 3-oxoacyl-[acyl-carrier protein] reductase: fabG, LCG60_04145, LCG60_06385, LCG60_06970, LCG60_13430, LCG60_24170.
Step 4: 3-Hydroxyglutaryl-[acp] methyl ester <=> Enoylglutaryl-[acp] methyl ester. 3-Hydroxyglutaryl-[acp] methyl ester <=> Enoylglutaryl-[acp] methyl ester + H2O (R10117, EC 4.2.1.59). Catalysed by 3-hydroxyacyl-[acyl-carrier-protein] dehydratase: LCG60_08375, fabZ.
Step 5: Enoylglutaryl-[acp] methyl ester <=> Glutaryl-[acp] methyl ester. Enoylglutaryl-[acp] methyl ester + NADPH + H+ <=> Glutaryl-[acp] methyl ester + NADP+ (R10118, EC 1.3.1.10). Catalysed by enoyl-[acyl-carrier protein] reductase I: fabI.
Step 6: Glutaryl-[acp] methyl ester <=> 3-Ketopimeloyl-[acp] methyl ester. Glutaryl-[acp] methyl ester + Malonyl-[acyl-carrier protein] <=> 3-Ketopimeloyl-[acp] methyl ester + CO2 + Acyl-carrier protein (R10119, EC 2.3.1.179). Catalysed by 3-oxoacyl-[acyl-carrier-protein] synthase II: fabF.
Step 7: 3-Ketopimeloyl-[acp] methyl ester <=> 3-Hydroxypimeloyl-[acp] methyl ester. 3-Ketopimeloyl-[acp] methyl ester + NADPH + H+ <=> 3-Hydroxypimeloyl-[acp] methyl ester + NADP+ (R10120, EC 1.1.1.100). Catalysed by 3-oxoacyl-[acyl-carrier protein] reductase: fabG, LCG60_04145, LCG60_06385, LCG60_06970, LCG60_13430, LCG60_24170.
Step 8: 3-Hydroxypimeloyl-[acp] methyl ester <=> Enoylpimeloyl-[acp] methyl ester. 3-Hydroxypimeloyl-[acp] methyl ester <=> Enoylpimeloyl-[acp] methyl ester + H2O (R10121, EC 4.2.1.59). Catalysed by 3-hydroxyacyl-[acyl-carrier-protein] dehydratase: LCG60_08375, fabZ.
Step 9: Enoylpimeloyl-[acp] methyl ester <=> Pimeloyl-[acyl-carrier protein] methyl ester. Enoylpimeloyl-[acp] methyl ester + NADPH + H+ <=> Pimeloyl-[acyl-carrier protein] methyl ester + NADP+ (R10122, EC 1.3.1.10). Catalysed by enoyl-[acyl-carrier protein] reductase I: fabI.
Step 10: Pimeloyl-[acyl-carrier protein] methyl ester <=> Pimeloyl-[acyl-carrier protein]. Pimeloyl-[acyl-carrier protein] methyl ester + H2O <=> Pimeloyl-[acyl-carrier protein] + Methanol (R09725, EC 3.1.1.85). Catalysed by pimeloyl-[acyl-carrier protein] methyl ester esterase: LCG60_01700.

## Riboflavin biosynthesis, plants and bacteria, GTP => riboflavin/FMN/FAD (module M00125, complete in this genome)
Step 1: GTP <=> 2,5-Diamino-6-(5-phospho-D-ribosylamino)pyrimidin-4(3H)-one. GTP + 4 H2O <=> Formate + 2,5-Diamino-6-(5-phospho-D-ribosylamino)pyrimidin-4(3H)-one + 2 Orthophosphate (R00425, EC 3.5.4.25). Catalysed by GTP cyclohydrolase II: LCG60_06060; 3,4-dihydroxy 2-butanone 4-phosphate synthase / GTP cyclohydrolase II: ribBA (LCG60_01675).
Step 2: 2,5-Diamino-6-(5-phospho-D-ribosylamino)pyrimidin-4(3H)-one <=> 5-Amino-6-(5'-phosphoribosylamino)uracil. 2,5-Diamino-6-(5-phospho-D-ribosylamino)pyrimidin-4(3H)-one + H2O <=> 5-Amino-6-(5'-phosphoribosylamino)uracil + Ammonia (R03459, EC 3.5.4.26). Catalysed by diaminohydroxyphosphoribosylaminopyrimidine deaminase / 5-amino-6-(5-phosphoribosylamino)uracil reductase: ribD (LCG60_01665), ribD (LCG60_06065).
Step 3: 5-Amino-6-(5'-phosphoribosylamino)uracil <=> 5-Amino-6-(5'-phospho-D-ribitylamino)uracil. 5-Amino-6-(5'-phospho-D-ribitylamino)uracil + NADP+ <=> 5-Amino-6-(5'-phosphoribosylamino)uracil + NADPH + H+ (R03458, EC 1.1.1.193). Catalysed by diaminohydroxyphosphoribosylaminopyrimidine deaminase / 5-amino-6-(5-phosphoribosylamino)uracil reductase: ribD.
Step 4: 5-Amino-6-(5'-phospho-D-ribitylamino)uracil <=> 5-Amino-6-(1-D-ribitylamino)uracil. 5-Amino-6-(5'-phospho-D-ribitylamino)uracil + H2O <=> 5-Amino-6-(1-D-ribitylamino)uracil + Orthophosphate (R07280, EC 3.1.3.104). Catalysed by 5-amino-6-(5-phospho-D-ribitylamino)uracil phosphatase: LCG60_15470.
Step 5: New starting compound: D-Ribulose 5-phosphate <=> L-3,4-Dihydroxybutan-2-one 4-phosphate. D-Ribulose 5-phosphate <=> L-3,4-Dihydroxybutan-2-one 4-phosphate + Formate (R07281, EC 4.1.99.12). Catalysed by 3,4-dihydroxy 2-butanone 4-phosphate synthase / GTP cyclohydrolase II: ribBA.
Step 6: 5-Amino-6-(1-D-ribitylamino)uracil + L-3,4-Dihydroxybutan-2-one 4-phosphate <=> 6,7-Dimethyl-8-(D-ribityl)lumazine. 5-Amino-6-(1-D-ribitylamino)uracil + L-3,4-Dihydroxybutan-2-one 4-phosphate <=> 6,7-Dimethyl-8-(D-ribityl)lumazine + 2 H2O + Orthophosphate (R04457, EC 2.5.1.78). Catalysed by 6,7-dimethyl-8-ribityllumazine synthase: ribH (LCG60_01680).
Step 7: 6,7-Dimethyl-8-(D-ribityl)lumazine <=> Riboflavin. 2 6,7-Dimethyl-8-(D-ribityl)lumazine <=> Riboflavin + 5-Amino-6-(1-D-ribitylamino)uracil (R00066, EC 2.5.1.9). Catalysed by riboflavin synthase: ribE (LCG60_01670).
Step 8: Riboflavin <=> FMN. ATP + Riboflavin <=> ADP + FMN (R00549, EC 2.7.1.26). Catalysed by riboflavin kinase / FMN adenylyltransferase: ribF (LCG60_00140), LCG60_12295.
Step 9: FMN <=> FAD. ATP + FMN <=> Diphosphate + FAD (R00161, EC 2.7.7.2). Catalysed by riboflavin kinase / FMN adenylyltransferase: ribF, LCG60_12295.

## Gluconeogenesis, oxaloacetate => fructose-6P (module M00003, complete in this genome)
Step 1: Oxaloacetate <=> Phosphoenolpyruvate. ATP + Oxaloacetate <=> ADP + Phosphoenolpyruvate + CO2 (R00341, EC 4.1.1.49). Catalysed by phosphoenolpyruvate carboxykinase (ATP): pckA (LCG60_04855).
Step 2: Phosphoenolpyruvate <=> 2-Phospho-D-glycerate. Reaction R00658 (eno), as in step 9 of module M00001.
Step 3: 2-Phospho-D-glycerate <=> 3-Phospho-D-glycerate. Reaction R01518 (gpmA, LCG60_12245, LCG60_13825, LCG60_17985, LCG60_24390, gpmI), as in step 8 of module M00001.
Step 4: 3-Phospho-D-glycerate <=> 3-Phospho-D-glyceroyl phosphate. Reaction R01512 (LCG60_18610), as in step 7 of module M00001.
Step 5: 3-Phospho-D-glyceroyl phosphate <=> D-Glyceraldehyde 3-phosphate. Reaction R01061 (gap, LCG60_03925), as in step 6 of module M00001. Alternatively: Reaction R01063 (LCG60_03925), as in step 6 of module M00001.
Step 6: D-Glyceraldehyde 3-phosphate <=> Glycerone phosphate. Reaction R01015 (tpiA), as in step 5 of module M00001.
Step 7: Glycerone phosphate + D-Glyceraldehyde 3-phosphate <=> D-Fructose 1,6-bisphosphate. Reaction R01068 (LCG60_10255, LCG60_24895), as in step 4 of module M00001.
Step 8: D-Fructose 1,6-bisphosphate <=> D-Fructose 6-phosphate. D-Fructose 1,6-bisphosphate + H2O <=> D-Fructose 6-phosphate + Orthophosphate (R00762, EC 3.1.3.11). Catalysed by fructose-1,6-bisphosphatase II: glpX (LCG60_17945), glpX (LCG60_24885).

## Menaquinone biosynthesis, chorismate (+ polyprenyl-PP) => menaquinol (module M00116, complete in this genome)
Step 1: Chorismate <=> Isochorismate (R01717, EC 5.4.4.2). Catalysed by isochorismate synthase: dhbC (LCG60_10925); menaquinone-specific isochorismate synthase: LCG60_05325.
Step 2: Isochorismate <=> 2-Succinyl-5-enolpyruvyl-6-hydroxy-3-cyclohexene-1-carboxylate. Isochorismate + 2-Oxoglutarate <=> 2-Succinyl-5-enolpyruvyl-6-hydroxy-3-cyclohexene-1-carboxylate + CO2 (R08165, EC 2.2.1.9). Catalysed by 2-succinyl-5-enolpyruvyl-6-hydroxy-3-cyclohexene-1-carboxylate synthase: menD (LCG60_05320).
Step 3: 2-Succinyl-5-enolpyruvyl-6-hydroxy-3-cyclohexene-1-carboxylate <=> (1R,6R)-6-Hydroxy-2-succinylcyclohexa-2,4-diene-1-carboxylate. 2-Succinyl-5-enolpyruvyl-6-hydroxy-3-cyclohexene-1-carboxylate <=> (1R,6R)-6-Hydroxy-2-succinylcyclohexa-2,4-diene-1-carboxylate + Pyruvate (R08166, EC 4.2.99.20). Catalysed by 2-succinyl-6-hydroxy-2,4-cyclohexadiene-1-carboxylate synthase: menH (LCG60_05315).
Step 4: (1R,6R)-6-Hydroxy-2-succinylcyclohexa-2,4-diene-1-carboxylate <=> 2-Succinylbenzoate. 2-Succinylbenzoate + H2O <=> (1R,6R)-6-Hydroxy-2-succinylcyclohexa-2,4-diene-1-carboxylate (R04031, EC 4.2.1.113). Catalysed by o-succinylbenzoate synthase: menC (LCG60_05300).
Step 5: 2-Succinylbenzoate <=> 2-Succinylbenzoyl-CoA. ATP + 2-Succinylbenzoate + CoA <=> AMP + Diphosphate + 2-Succinylbenzoyl-CoA (R04030, EC 6.2.1.26). Catalysed by o-succinylbenzoate---CoA ligase: LCG60_05305.
Step 6: 2-Succinylbenzoyl-CoA <=> 1,4-Dihydroxy-2-naphthoyl-CoA. 2-Succinylbenzoyl-CoA <=> 1,4-Dihydroxy-2-naphthoyl-CoA + H2O (R07263, EC 4.1.3.36). Catalysed by naphthoate synthase: menB (LCG60_05310).
Step 7: 1,4-Dihydroxy-2-naphthoyl-CoA <=> 1,4-Dihydroxy-2-naphthoate. 1,4-Dihydroxy-2-naphthoyl-CoA + H2O <=> 1,4-Dihydroxy-2-naphthoate + CoA (R07262, EC 3.1.2.28). Catalysed by 1,4-dihydroxy-2-naphthoyl-CoA hydrolase: LCG60_17655.
Step 8: 1,4-Dihydroxy-2-naphthoate + all-trans-Polyprenyl diphosphate <=> Demethylmenaquinol. all-trans-Polyprenyl diphosphate + 1,4-Dihydroxy-2-naphthoate <=> Demethylmenaquinol + Diphosphate + CO2 (R10757, EC 2.5.1.74). Catalysed by 1,4-dihydroxy-2-naphthoate polyprenyltransferase: LCG60_05330, menA (LCG60_07080).
Step 9: Demethylmenaquinol <=> Menaquinol. Demethylmenaquinol + S-Adenosyl-L-methionine <=> Menaquinol + S-Adenosyl-L-homocysteine (R09736, EC 2.1.1.163). Catalysed by demethylmenaquinone methyltransferase / 2-methoxy-6-polyprenyl-1,4-benzoquinol methylase: menG (LCG60_21515), LCG60_30525.

## C5 isoprenoid biosynthesis, non-mevalonate pathway (module M00096, complete in this genome)
Step 1: D-Glyceraldehyde 3-phosphate + Pyruvate <=> 1-Deoxy-D-xylulose 5-phosphate. Pyruvate + D-Glyceraldehyde 3-phosphate <=> 1-Deoxy-D-xylulose 5-phosphate + CO2 (R05636, EC 2.2.1.7). Catalysed by 1-deoxy-D-xylulose-5-phosphate synthase: dxs (LCG60_01990).
Step 2: 1-Deoxy-D-xylulose 5-phosphate <=> 2-C-Methyl-D-erythritol 4-phosphate. 2-C-Methyl-D-erythritol 4-phosphate + NADP+ <=> 1-Deoxy-D-xylulose 5-phosphate + NADPH + H+ (R05688, EC 1.1.1.267). Catalysed by 1-deoxy-D-xylulose-5-phosphate reductoisomerase: dxr (LCG60_00200), LCG60_06270.
Step 3: 2-C-Methyl-D-erythritol 4-phosphate <=> 4-(Cytidine 5'-diphospho)-2-C-methyl-D-erythritol. 2-C-Methyl-D-erythritol 4-phosphate + CTP <=> 4-(Cytidine 5'-diphospho)-2-C-methyl-D-erythritol + Diphosphate (R05633, EC 2.7.7.60). Catalysed by 2-C-methyl-D-erythritol 4-phosphate cytidylyltransferase: ispD (LCG60_26600).
Step 4: 4-(Cytidine 5'-diphospho)-2-C-methyl-D-erythritol <=> 2-Phospho-4-(cytidine 5'-diphospho)-2-C-methyl-D-erythritol. 4-(Cytidine 5'-diphospho)-2-C-methyl-D-erythritol + ATP <=> 2-Phospho-4-(cytidine 5'-diphospho)-2-C-methyl-D-erythritol + ADP (R05634, EC 2.7.1.148). Catalysed by 4-diphosphocytidyl-2-C-methyl-D-erythritol kinase: ispE (LCG60_26815).
Step 5: 2-Phospho-4-(cytidine 5'-diphospho)-2-C-methyl-D-erythritol <=> 2-C-Methyl-D-erythritol 2,4-cyclodiphosphate. 2-Phospho-4-(cytidine 5'-diphospho)-2-C-methyl-D-erythritol <=> 2-C-Methyl-D-erythritol 2,4-cyclodiphosphate + CMP (R05637, EC 4.6.1.12). Catalysed by 2-C-methyl-D-erythritol 2,4-cyclodiphosphate synthase: ispF (LCG60_26595).
Step 6: 2-C-Methyl-D-erythritol 2,4-cyclodiphosphate <=> 1-Hydroxy-2-methyl-2-butenyl 4-diphosphate. 2-C-Methyl-D-erythritol 2,4-cyclodiphosphate + 2 Reduced ferredoxin <=> 1-Hydroxy-2-methyl-2-butenyl 4-diphosphate + H2O + 2 Oxidized ferredoxin (R08689, EC 1.17.7.1). Catalysed by (E)-4-hydroxy-3-methylbut-2-enyl-diphosphate synthase: ispG (LCG60_02500). Alternatively: 1-Hydroxy-2-methyl-2-butenyl 4-diphosphate + H2O + Oxidized flavodoxin <=> 2-C-Methyl-D-erythritol 2,4-cyclodiphosphate + Reduced flavodoxin (R10859, EC 1.17.7.3). Catalysed by (E)-4-hydroxy-3-methylbut-2-enyl-diphosphate synthase: ispG.
Step 7: 1-Hydroxy-2-methyl-2-butenyl 4-diphosphate <=> Isopentenyl diphosphate. 1-Hydroxy-2-methyl-2-butenyl 4-diphosphate + 2 Reduced ferredoxin + 2 H+ <=> Isopentenyl diphosphate + 2 Oxidized ferredoxin + H2O (R05884, EC 1.17.7.4). Catalysed by 4-hydroxy-3-methylbut-2-en-1-yl diphosphate reductase: ispH (LCG60_02545).
Step 8: Isopentenyl diphosphate <=> Dimethylallyl diphosphate (R01123, EC 5.3.3.2). Catalysed by isopentenyl-diphosphate Delta-isomerase: LCG60_21585.

## Heme biosynthesis, bacteria, glutamyl-tRNA => coproporphyrin III => heme (module M00926, complete in this genome)
Step 1: L-Glutamyl-tRNA(Glu) <=> (S)-4-Amino-5-oxopentanoate. L-Glutamyl-tRNA(Glu) + NADPH + H+ <=> (S)-4-Amino-5-oxopentanoate + tRNA(Glu) + NADP+ (R04109, EC 1.2.1.70). Catalysed by glutamyl-tRNA reductase: hemA (LCG60_03420).
Step 2: (S)-4-Amino-5-oxopentanoate <=> 5-Aminolevulinate. 5-Aminolevulinate <=> (S)-4-Amino-5-oxopentanoate (R02272, EC 5.4.3.8). Catalysed by glutamate-1-semialdehyde 2,1-aminomutase: hemL (LCG60_03395), hemL (LCG60_25375).
Step 3: 5-Aminolevulinate <=> Porphobilinogen. 2 5-Aminolevulinate <=> Porphobilinogen + 2 H2O (R00036, EC 4.2.1.24). Catalysed by porphobilinogen synthase: hemB (LCG60_03400).
Step 4: Porphobilinogen <=> Hydroxymethylbilane. 4 Porphobilinogen + H2O <=> Hydroxymethylbilane + 4 Ammonia (R00084, EC 2.5.1.61). Catalysed by hydroxymethylbilane synthase: hemC (LCG60_03410).
Step 5: Hydroxymethylbilane <=> Uroporphyrinogen III. Hydroxymethylbilane <=> Uroporphyrinogen III + H2O (R03165, EC 4.2.1.75). Catalysed by uroporphyrinogen-III synthase: hemD (LCG60_03405); uroporphyrinogen III methyltransferase / synthase: LCG60_11885.
Step 6: Uroporphyrinogen III <=> Coproporphyrinogen III. Uroporphyrinogen III <=> Coproporphyrinogen III + 4 CO2 (R03197, EC 4.1.1.37). Catalysed by uroporphyrinogen decarboxylase: hemE (LCG60_15880).
Step 7: Coproporphyrinogen III <=> Coproporphyrin III. Coproporphyrinogen III + 3 Oxygen <=> Coproporphyrin III + 3 Hydrogen peroxide (R04178, EC 1.3.3.15). Catalysed by protoporphyrinogen/coproporphyrinogen III oxidase: LCG60_10695, hemY (LCG60_15870).
Step 8: Coproporphyrin III <=> Fe-coproporphyrin III. Fe-coproporphyrin III + 2 H+ <=> Coproporphyrin III + Fe2+ (R11329, EC 4.99.1.9). Catalysed by protoporphyrin/coproporphyrin ferrochelatase: hemH (LCG60_15530), hemH (LCG60_15875).
Step 9: Fe-coproporphyrin III <=> Heme. Fe-coproporphyrin III + 2 Hydrogen peroxide <=> Heme + 2 CO2 + 4 H2O (R11522, EC 1.3.98.5). Catalysed by hydrogen peroxide-dependent heme synthase: LCG60_22275.

## Siroheme biosynthesis, glutamyl-tRNA => siroheme (module M00846, complete in this genome)
Step 1: L-Glutamyl-tRNA(Glu) <=> (S)-4-Amino-5-oxopentanoate. Reaction R04109 (hemA), as in step 1 of module M00926.
Step 2: (S)-4-Amino-5-oxopentanoate <=> 5-Aminolevulinate. Reaction R02272 (hemL), as in step 2 of module M00926.
Step 3: 5-Aminolevulinate <=> Porphobilinogen. Reaction R00036 (hemB), as in step 3 of module M00926.
Step 4: Porphobilinogen <=> Hydroxymethylbilane. Reaction R00084 (hemC), as in step 4 of module M00926.
Step 5: Hydroxymethylbilane <=> Uroporphyrinogen III. Reaction R03165 (hemD, LCG60_11885), as in step 5 of module M00926.
Step 6: Uroporphyrinogen III <=> Precorrin 2. 2 S-Adenosyl-L-methionine + Uroporphyrinogen III <=> 2 S-Adenosyl-L-homocysteine + Precorrin 2 (R03194, EC 2.1.1.107). Catalysed by uroporphyrin-III C-methyltransferase: cobA (LCG60_21940); uroporphyrinogen III methyltransferase / synthase: LCG60_11885.
Step 7: Precorrin 2 <=> Sirohydrochlorin. Precorrin 2 + NAD+ <=> Sirohydrochlorin + NADH + H+ (R03947, EC 1.3.1.76). Catalysed by precorrin-2 dehydrogenase: LCG60_11895, LCG60_21930.
Step 8: Sirohydrochlorin <=> Siroheme. Siroheme + 2 H+ <=> Fe2+ + Sirohydrochlorin (R02864, EC 4.99.1.4). Catalysed by sirohydrochlorin ferrochelatase: LCG60_21935.

## PreQ1 biosynthesis, GTP => 7-Aminomethyl-7-deazaguanine (module M00988, complete in this genome)
Step 1: GTP <=> Formamidopyrimidine nucleoside triphosphate. Reaction R00428 (folE), as in step 1 of module M00126.
Step 2: Formamidopyrimidine nucleoside triphosphate <=> 2,5-Diaminopyrimidine nucleoside triphosphate. Reaction R05046 (folE), as in step 2 of module M00126.
Step 3: 2,5-Diaminopyrimidine nucleoside triphosphate <=> 2,5-Diamino-6-(5'-triphosphoryl-3',4'-trihydroxy-2'-oxopentyl)-amino-4-oxopyrimidine. Reaction R05048 (folE), as in step 3 of module M00126.
Step 4: 2,5-Diamino-6-(5'-triphosphoryl-3',4'-trihydroxy-2'-oxopentyl)-amino-4-oxopyrimidine <=> 7,8-Dihydroneopterin 3'-triphosphate. Reaction R04639 (folE), as in step 4 of module M00126.
Step 5: 7,8-Dihydroneopterin 3'-triphosphate <=> 6-Carboxy-5,6,7,8-tetrahydropterin. 7,8-Dihydroneopterin 3'-triphosphate + H2O <=> 6-Carboxy-5,6,7,8-tetrahydropterin + Acetaldehyde + Triphosphate (R09959, EC 4.1.2.50). Catalysed by 6-pyruvoyltetrahydropterin/6-carboxytetrahydropterin synthase: queD (LCG60_14635).
Step 6: 6-Carboxy-5,6,7,8-tetrahydropterin <=> 7-Carboxy-7-carbaguanine. 6-Carboxy-5,6,7,8-tetrahydropterin <=> 7-Carboxy-7-carbaguanine + Ammonia (R10002, EC 4.3.99.3). Catalysed by 7-carboxy-7-deazaguanine synthase: queE (LCG60_14630).
Step 7: 7-Carboxy-7-carbaguanine <=> 7-Cyano-7-carbaguanine. 2 ATP + Ammonia + 7-Carboxy-7-carbaguanine <=> 2 AMP + 2 Diphosphate + 7-Cyano-7-carbaguanine (R09978, EC 6.3.4.20). Catalysed by 7-cyano-7-deazaguanine synthase: queC (LCG60_14640).
Step 8: 7-Cyano-7-carbaguanine <=> 7-Aminomethyl-7-carbaguanine. 7-Aminomethyl-7-carbaguanine + 2 NADP+ <=> 7-Cyano-7-carbaguanine + 2 NADPH + 2 H+ (R07605, EC 1.7.1.13). Catalysed by 7-cyano-7-deazaguanine reductase: queF (LCG60_14625).

## Methylcitrate cycle (module M00982, complete in this genome)
Step 1: Oxaloacetate + Propanoyl-CoA <=> 2-Methylcitrate. 2-Methylcitrate + CoA <=> Propanoyl-CoA + Oxaloacetate + H2O (R00931, EC 2.3.3.5). Catalysed by 2-methylcitrate synthase: citZ.
Step 2: 2-Methylcitrate <=> 2-Methyl-trans-aconitate. Reaction R11263. No gene is listed for this step.
Step 3: 2-Methyl-trans-aconitate <=> (Z)-But-2-ene-1,2,3-tricarboxylate. Reaction R11264. No gene is listed for this step.
